ppGpp biosynthesis in an organism or community that the file does not name
Subsystem of SRR22360817_bin.20 (ParkinsonLab/Chicken_microbiome), a genome-scale metabolic model of an organism or community that the file does not name. It holds 3 reactions and 1 gene.

1. ATP:GTP 3'-diphosphotransferase, EC 2.7.6.5
   ATP + GTP => 2 H+ + AMP + Guanosine 5'-triphosphate,3'-diphosphate  (cytosol)
   Genes: k141_37834_3293_5416

2. GDP diphosphokinase, EC 2.7.6.5
   ATP + GDP => 2 H+ + AMP + Guanosine 3',5'-bis(diphosphate)  (cytosol)
   Genes: k141_37834_3293_5416

3. guanosine-3',5'-bis(diphosphate) 3'-diphosphohydrolase, EC 3.1.7.2
   H2O + Guanosine 3',5'-bis(diphosphate) => PPi + GDP  (cytosol)
   Genes: k141_37834_3293_5416